AGORA2 Acinetobacter baumannii AA 014: Benzoate degradation
Organism: Acinetobacter baumannii AA 014
11 reactions and 18 genes.

- Muconolactone ⇌ 5-Oxo-4,5-dihydrofuran-2-acetate in the cytosol. 2-Oxo-2,5-dihydrofuran-5-acetate delta3-delat2-isomerase (EC 5.3.3.4), encoded by ACINAA014_RS09020. MetaNetX MNXR3657.
- 5-Oxo-4,5-dihydrofuran-2-acetate + H2O → 3-Oxoadipate + H+ in the cytosol. 3-oxoadipate enol-lactone hydrolase (EC 3.1.1.24), encoded by ACINAA014_RS09230 or ACINAA014_RS16960 or ACINAA014_RS09050. MetaNetX MNXR4008.
- Protocatechuate + O2 → 3-Carboxy-cis,cis-muconate + 2 H+ in the cytosol. protocatechuate 3,4-dioxygenase (EC 1.13.11.3), encoded by ACINAA014_RS09210 or ACINAA014_RS09215. MetaNetX MNXR4119.
- 2-Carboxy-2,5-dihydro-5-oxofuran-2-acetate ⇌ 3-Carboxy-cis,cis-muconate + H+ in the cytosol. 2-Carboxy-2,5-dihydro-5-oxofuran-2-acetate lyase (decyclizing) (EC 5.5.1.2), encoded by ACINAA014_RS09235. MetaNetX MNXR3655.
- CoA + 3-Oxoadipyl-CoA → Acetyl-CoA + Succinyl-CoA in the cytosol. 3-oxoadipyl-CoA thiolase (EC 2.3.1.174), no gene assigned.
- benzoate + H+ + NADH + O2 → cis-1,2-dihydroxycyclohexa-3,5-diene-1-carboxylate + NAD+ in the cytosol. benzoate 1,2-dioxygenase (EC 1.14.12.10), encoded by (ACINAA014_RS07325 or ACINAA014_RS21470) or (ACINAA014_RS09100 or ACINAA014_RS21475 or ACINAA014_RS07320). MetaNetX MNXR986.
- cis-1,2-dihydroxycyclohexa-3,5-diene-1-carboxylate + NAD+ → Catechol + CO2 + H+ + NADH in the cytosol. 1,2-dihydrodihydroxybenzoate dehydrogenase (EC 1.3.1.25), encoded by ACINAA014_RS21460. MetaNetX MNXR989.
- Catechol + O2 → cis,cis-Muconate + H+ in the cytosol. catechol 1,2-dioxygenase (EC 1.13.11.1), encoded by ACINAA014_RS09025. MetaNetX MNXR1048.
- cis,cis-Muconate + H+ ⇌ mucolactone in the cytosol. muconate cycloisomerase (EC 5.5.1.1), encoded by ACINAA014_RS09015. MetaNetX MNXR3656.
- benzoate + H+ + NADPH + O2 → cis-1,2-dihydroxycyclohexa-3,5-diene-1-carboxylate + NADP+ in the cytosol. Benzoate 1,2-dioxygenase, NADP (EC 1.14.12.10), encoded by (ACINAA014_RS07325 or ACINAA014_RS21470) or (ACINAA014_RS09100 or ACINAA014_RS07320 or ACINAA014_RS21475). MetaNetX MNXR16233.
- 2-Carboxy-2,5-dihydro-5-oxofuran-2-acetate + H+ → 5-Oxo-4,5-dihydrofuran-2-acetate + CO2 in the cytosol. 4-carboxymuconolactone decarboxylase (EC 4.1.1.44), encoded by ACINAA014_RS09220 or ACINAA014_RS20815 or ACINAA014_RS16025. MetaNetX MNXR228.

Genes: ACINAA014_RS09020, ACINAA014_RS09210, ACINAA014_RS09215, ACINAA014_RS07325, ACINAA014_RS21470, ACINAA014_RS09100, ACINAA014_RS21475, ACINAA014_RS07320, ACINAA014_RS21460, ACINAA014_RS09025, ACINAA014_RS09220, ACINAA014_RS20815, ACINAA014_RS16025, ACINAA014_RS09015, ACINAA014_RS09230, ACINAA014_RS16960, ACINAA014_RS09050, ACINAA014_RS09235